One subsystem of 2702.299 (emmamglass/Gardnerella_Pangenome), a genome-scale metabolic model of Gardnerella vaginalis: 18 reactions and 17 genes.
The model file names no subsystems; reactions are grouped by the subsystem or pathway that their identifiers have in BiGG, VMH, KEGG or MetaCyc, so a group may be only a fragment of its pathway.
Gene identifiers with a prefix, such as mmac:MSMAC_0175, appear to be sequence matches in KEGG and can belong to other species.

1. 4-epimerase, EC 5.1.3.2
   UDP-glucose <=> UDP-galactose  (cytosol)
   Genes: mmac:MSMAC_0175 or lru:HMPREF0538_21547

2. UDPglucose:alpha-D-galactose-1-phosphate uridylyltransferase, EC 2.7.7.12
   D-Galactose 1-phosphate + UDP-glucose <=> Glucose-1-phosphate + UDP-galactose  (cytosol)
   Genes: lor:AYI71_02805

3. UDP-D-galactopyranose furanomutase, EC 5.4.99.9
   UDP-galactose <=> UDP-D-galacto-1,4-furanose  (cytosol)
   Genes: lru:HMPREF0538_20380

4. D-Galactonate hydro-lyase, EC 4.2.1.6
   D-Galactonate => 2-Dehydro-3-deoxy-D-galactonate + H2O  (cytosol)
   Genes: lali:LA20249_09310 or lpw:LpgJCM5343_10070

5. Protein-N(pai)-phosphohistidine:sugar N(pai)-phosphotransferase, EC 2.7.1.69
   Dulcose + Protein N-pros-phosphohistidine <=> Galactitol 1-phosphate + Protein histidine  (cytosol)
   Genes: lpw:LpgJCM5343_17580

6. Protein-N(pai)-phosphohistidine:sugar N(pai)-phosphotransferase, EC 2.7.1.69
   beta-Lactose + Protein N-pros-phosphohistidine <=> Lactose-6-phosphate + Protein histidine  (cytosol)
   Genes: cac:CA_C2964 or lga:LGAS_0343

7. Galactan Galactohydrolase, EC 3.2.1.145, 3.2.1.23
   H2O => beta D-Galactose  (cytosol)
   Genes: lru:HMPREF0538_21494 or tsc:TSC_c19250 or lrt:LRI_1651 or lrs:PX52LOC_03356 or bsca:BBSC_0689

8. Lactose galactohydrolase, EC 3.2.1.108
   beta-Lactose + H2O <=> ALPHA-D-GLUCOSE + beta D-Galactose  (cytosol)
   Genes: lru:HMPREF0538_21494 or tsc:TSC_c19250 or lrt:LRI_1651 or lrs:PX52LOC_03356

9. Melibiose Galactohydrolase, EC 3.2.1.22
   Melibiose + H2O <=> alpha-D-Galactose + ALPHA-D-GLUCOSE  (cytosol)
   Genes: lor:AYI71_00880

10. R06070, EC 3.2.1.-, 3.2.1.22
   Melitose + H2O <=> Sucrose + alpha-D-Galactose  (cytosol)
   Genes: lor:AYI71_00880

11. Sucrose Alpha-Glucohydrolase, EC 3.2.1.10, 3.2.1.20, 3.2.1.26
   H2O + Sucrose <=> D-Fructose + ALPHA-D-GLUCOSE  (cytosol)
   Genes: ane:AN27039_2097

12. R03634, EC 3.2.1.22
   Stachyose + H2O <=> Melitose + alpha-D-Galactose  (cytosol)
   Genes: lor:AYI71_00880

13. Manninotriose Galactohydrolase, EC 3.2.1.22
   Manninotriose + H2O <=> Galactose + Melibiose  (cytosol)
   Genes: lor:AYI71_00880

14. Galactosylglycerol Galactohydrolase, EC 3.2.1.22
   Galactosylglycerol + H2O <=> Glycerol + Galactose  (cytosol)
   Genes: lor:AYI71_00880

15. Melibiitol Galactohydrolase, EC 3.2.1.22
   Melibiitol + H2O <=> Sorbitol + Galactose  (cytosol)
   Genes: lor:AYI71_00880

16. Epimelibiose Galactohydrolase, EC 3.2.1.22
   Epimelibiose + H2O <=> D-Mannose + Galactose  (cytosol)
   Genes: lor:AYI71_00880

17. 3-O-Alpha-D-Galactosyl-1D-Myo-Inositol Galactohydrolase, EC 3.2.1.22
   Galactinol + H2O <=> Galactose + L-Inositol  (cytosol)
   Genes: lor:AYI71_00880

18. ATP:D-galactose 1-phosphotransferase, EC 2.7.1.6
   ATP + Galactose <=> ADP + H+ + D-Galactose 1-phosphate  (cytosol)
   Genes: lrr:N134_09415

Genes: mmac:MSMAC_0175, lru:HMPREF0538_21547, lali:LA20249_09310, lpw:LpgJCM5343_10070, lpw:LpgJCM5343_17580, lor:AYI71_02805, lru:HMPREF0538_21494, tsc:TSC_c19250, lrt:LRI_1651, lrs:PX52LOC_03356, bsca:BBSC_0689, cac:CA_C2964, lga:LGAS_0343, lor:AYI71_00880, lru:HMPREF0538_20380, lrr:N134_09415, ane:AN27039_2097

Subsystem: Galactose metabolism